One subsystem of Path2Models BMID000000140670, a genome-scale metabolic model of Salmonella gallinarum (strain 287/91 / NCTC 13346): 3 reactions and 8 genes.
The model assigns no subsystems; reactions are grouped by the KEGG pathway of their KEGG reaction, so a group may be only a fragment of its pathway. Arrows are two-way because the pipeline did not curate directions.

- chorismate(2-) <-> isochorismate(2-) in the intracellular. chorismate hydroxymutase (EC 5.4.4.2, 5.4.99.6), encoded by SG0599 or SG2339 or MetaCyc_GH9O_669_MONOMER or MetaCyc_GH9O_2961_MONOMER. KEGG R01717.
- H2O + isochorismate(2-) <-> 2,3-dihydroxy-2,3-dihydrobenzoate + pyruvate in the intracellular. Isochorismate pyruvate-hydrolase (EC 3.3.2.1), encoded by SG0601 or MetaCyc_GH9O_2959_MONOMER. KEGG R03037.
- H(+) + NADH(2-) + 2,3-dihydroxybenzoate <-> 2,3-dihydroxy-2,3-dihydrobenzoate + NAD(+) in the intracellular. 2,3-dihydro-2,3-dihydroxybenzoate:NAD+ oxidoreductase (EC 1.3.1.28), encoded by SG0602 or MetaCyc_GH9O_2958_MONOMER. KEGG R01505.

Subsystem: Biosynthesis of siderophore group nonribosomal peptides